AGORA2 Escherichia coli KTE53: Vitamin B12 metabolism
Organism: Escherichia coli KTE53
20 reactions and 13 genes.

1. adenosylcobinamide-phosphate synthase (ADCPS1), EC 6.3.1.10
   adenosyl-cobyric acid + 1-Aminopropan-2-ol + ATP -> Adenosyl cobinamide + ADP + H+ + phosphate  (cytosol)
   Genes: 1182660.3.1720.peg

2. Adenosyl cobinamide kinase (ADOCBIK), EC 2.7.1.156
   Adenosyl cobinamide + ATP -> Adenosyl cobinamide phosphate + ADP + H+  (cytosol)
   Genes: A1SE_RS09820 or (A1SE_RS21525 or WP_000951859.1)

3. Adenosyl cobinamide phosphate guanyltransferase (ACBIPGT), EC 2.7.1.156
   Adenosyl cobinamide phosphate + GTP + H+ -> Adenosine-GDP-cobinamide + Diphosphate  (cytosol)
   Genes: 1182660.3.2694_35.peg

4. Adenosylcobalamin 5-phosphate synthase (ADOCBLS), EC 3.1.3.73
   Adenosine-GDP-cobinamide + N1-(alpha-D-ribosyl)-5,6-dimethylbenzimidazole -> Adenosylcobalamin + GMP + H+  (cytosol)
   Genes: 1182660.3.2693_37.peg

5. cob(I)alamin adenosyltransferase (CBLAT), EC 2.5.1.17
   ATP + Cob(I)alamin + H+ <-> Adenosylcobalamin + triphosphate(5-)  (cytosol)

6. Cobinamide adenyltransferase (CBIAT), EC 2.5.1.17
   ATP + Cobinamide + H+ <-> Adenosyl cobinamide + triphosphate(5-)  (cytosol)
   Genes: A1SE_RS13400

7. Adenosyl cobinamide kinase (GTP) (ADOCBIK2), EC 2.7.1.156
   Adenosyl cobinamide + GTP -> Adenosyl cobinamide phosphate + GDP + H+  (cytosol)
   Genes: A1SE_RS09820 or (WP_000951859.1 or A1SE_RS21525)

8. adenosylcobinamide-phosphate synthase (ADCPS2), EC 6.3.1.10
   adenosyl-cobyric acid + D-1-Aminopropan-2-ol O-phosphate + ATP -> Adenosyl cobinamide phosphate + ADP + H+ + phosphate  (cytosol)
   Genes: 1182660.3.1720.peg

9. precorrin-4 C11-methyltransferase (CPC4MT), EC 2.1.1.133
   S-Adenosyl-L-methionine + cobalt-precorrin 4 -> S-Adenosyl-L-homocysteine + cobalt-precorrin 5 + H+  (cytosol)

10. S adenosyl L methionine precorrin 1 C methyltransferase (P1CM)
   S-Adenosyl-L-methionine + Precorrin 1 <-> S-Adenosyl-L-homocysteine + dihydrosirohydrochlorin  (cytosol)
   Genes: A1SE_RS02165

11. S adenosyl L methionine uroporphyrinogen III C methyltransferase (UPP3MT3)
   S-Adenosyl-L-methionine + Uroporphyrinogen III <-> S-Adenosyl-L-homocysteine + H+ + Precorrin 1  (cytosol)
   Genes: A1SE_RS02165

12. sirohydrochlorin dehydrogenase (NAD) (SHCHD2), EC 1.3.1.76, 2.1.1.107
   dihydrosirohydrochlorin + NAD+ -> H+ + NADH + sirohydrochlorin  (cytosol)
   Genes: 1182660.3.4334_1_2.peg or 1182660.3.4334_1_2.peg

13. sirohydrochlorin ferrochelatase (SHCHF), EC 2.1.1.107, 1.3.1.76, 4.99.1.4
   Fe2+ + sirohydrochlorin -> 3 H+ + Siroheme  (cytosol)
   Genes: A1SE_RS02165

14. precorrin-5 C1-methyltransferase (CPC5MT), EC 2.1.1.-
   S-Adenosyl-L-methionine + cobalt-precorrin 5 + H2O -> Acetaldehyde + S-Adenosyl-L-homocysteine + cobalt-precorrin 6 + H+  (cytosol)

15. Oxygen Independent coproporphyrinogen-III oxidase (CPPPGO2), EC 1.3.99.22
   2 S-Adenosyl-L-methionine + Coproporphyrinogen III -> 2 CO2 + 2 5-Deoxyadenosine + 2 L-methionine + Protoporphyrinogen IX  (cytosol)
   Genes: A1SE_RS20210

16. protoporphyrinogen oxidase (anaerobic) (PPPGO3), EC 1.3.3.4
   3 Fumarate + Protoporphyrinogen IX -> Protoporphyrin + 3 Succinate  (cytosol)
   Genes: A1SE_RS20290

17. cob(II)yrinic acid a,c-diamide reductase (CYRDAR), EC 1.16.8.1
   2 Cob(II)yrinate a,c diamide + NADH -> 2 Cob(I)yrinate a,c diamide + H+ + NAD+  (cytosol)

18. cob(I)yrinic acid a,c-diamide adenosyltransferase (CYRDAAT), EC 2.5.1.17
   ATP + Cob(I)yrinate a,c diamide + H+ -> Adenosyl cobyrinate diamide + triphosphate(5-)  (cytosol)
   Genes: 1182660.3.1935_31.peg

19. L threonine kinase (LTHRK), EC 2.7.1.177
   ATP + L-threonine -> ADP + H+ + L-Threonine O-3-phosphate  (cytosol)

20. alpha-ribazole 5-phosphate phosphatase (RZ5PP), EC 3.1.3.-
   N1-(5-Phospho-alpha-D-ribosyl)-5,6-dimethylbenzimidazole + H2O -> phosphate + N1-(alpha-D-ribosyl)-5,6-dimethylbenzimidazole  (cytosol)
   Genes: A1SE_RS17670

Genes: 1182660.3.2694_35.peg, 1182660.3.1720.peg, A1SE_RS09820, A1SE_RS21525, WP_000951859.1, 1182660.3.2693_37.peg, A1SE_RS13400, A1SE_RS20210, 1182660.3.1935_31.peg, A1SE_RS02165, A1SE_RS20290, A1SE_RS17670, 1182660.3.4334_1_2.peg